ROS detoxification in Escherichia coli DEC11A
Subsystem of AGORA2 Escherichia coli DEC11A, a genome-scale metabolic model of Escherichia coli DEC11A, version 2.01. It holds 3 reactions and 10 genes.

- 2 H+ + 2 superoxide => Hydrogen peroxide + O2 in the cytosol. Superoxide Dismutase (EC 1.15.1.1), encoded by BE91_RS03215 or (BE91_RS15175 or WP_000007283.1) or (BE91_RS20740 or BE91_RS15215) or WP_001297064.1 or WP_001296937.1. KEGG R00275; MetaNetX MNXR104498.
- Hydrogen peroxide + Reduced thioredoxin => 2 H2O + Oxidized thioredoxin in the cytosol. hydrogen peroxide reductase (thioredoxin) (EC 1.11.1.7), encoded by BE91_RS03870. MetaNetX MNXR84323.
- 2 Hydrogen peroxide => 2 H2O + O2 in the cytosol. Hydrogen-Peroxide:Hydrogen-Peroxide Oxidoreductase Ec:1.11.1.6, encoded by (BE91_RS14795 or BE91_RS03030) or (BE91_RS03030 or BE91_RS14795). MetaNetX MNXR1045.

Genes: BE91_RS03215, BE91_RS15175, WP_000007283.1, BE91_RS20740, BE91_RS15215, WP_001297064.1, WP_001296937.1, BE91_RS03870, BE91_RS14795, BE91_RS03030